Sphingolipid metabolism in an organism or community that the file does not name
Subsystem of The Consensus Genome-Scale Metabolic Model of Yeast (hongzhonglu/digital_cell_course), a genome-scale metabolic model of an organism or community that the file does not name. It holds 80 reactions and 16 genes.

1. IPS phospholipase C (r_0596), EC 3.1.4.-
   H2O + mannosylinositol phosphorylceramide A (C24) => ceramide-1 (C24) + mannose-1D-myo-inositol 1-phosphate  (endoplasmic reticulum)
   Genes: COBRAProtein257 [ISC1]
   Evidence: PMID 11006294, 18296751

2. ceramide-1 hydroxylase (24C) (r_0259), EC 1.-.-.-
   ceramide-1 (C24) + H+ + NADPH + oxygen => ceramide-2 (C24) + H2O + NADP(+)  (endoplasmic reticulum)
   Genes: COBRAProtein195 [SUR2]
   Evidence: PMID 18296751, 9368039

3. dihydroceramidase (r_0342), EC 3.5.1.-
   ceramide-2 (C24) => lignoceric acid + phytosphingosine  (endoplasmic reticulum)
   Genes: COBRAProtein852 [YDC1]
   Evidence: PMID 10900202, 18296751

4. dihydroceramidase (r_0340), EC 3.5.1.-
   lignoceric acid + sphinganine <=> ceramide-1 (C24)  (endoplasmic reticulum)
   Genes: COBRAProtein852 [YDC1]
   Evidence: PMID 10900202, 18296751

5. phytoceramidase (r_0919), EC 3.5.1.-
   lignoceric acid + phytosphingosine => ceramide-2 (C24)  (endoplasmic reticulum)
   Genes: COBRAProtein74 [YPC1]
   Evidence: PMID 10702247, 18296751

6. ceramide-2 synthase (24C) (r_0265), EC 2.3.1.24
   phytosphingosine + tetracosanoyl-CoA => ceramide-2 (C24) + CoA + H+  (endoplasmic reticulum)
   Genes: (COBRAProtein387 [LAG1] and COBRAProtein710 [LIP1]) or (COBRAProtein521 [LAC1] and COBRAProtein710 [LIP1])
   Evidence: PMID 11387200, 15692566, 18296751

7. ceramide-2 synthase (26C) (r_0266), EC 2.3.1.24
   hexacosanoyl-CoA + phytosphingosine => ceramide-2 (C26) + CoA + H+  (endoplasmic reticulum)
   Genes: (COBRAProtein387 [LAG1] and COBRAProtein710 [LIP1]) or (COBRAProtein521 [LAC1] and COBRAProtein710 [LIP1])
   Evidence: PMID 11387200, 15692566, 18296751

8. dihydroceramidase (r_0343), EC 3.5.1.-
   ceramide-2 (C26) => cerotic acid + phytosphingosine  (endoplasmic reticulum)
   Genes: COBRAProtein852 [YDC1]
   Evidence: PMID 10900202, 18296751

9. dihydroceramidase (r_0341), EC 3.5.1.-
   cerotic acid + sphinganine <=> ceramide-1 (C26)  (endoplasmic reticulum)
   Genes: COBRAProtein852 [YDC1]
   Evidence: PMID 10900202, 18296751

10. ceramide-1 hydroxylase (26C) (r_0261), EC 1.-.-.-
   ceramide-1 (C26) + H+ + NADPH + oxygen => ceramide-2 (C26) + H2O + NADP(+)  (endoplasmic reticulum)
   Genes: COBRAProtein195 [SUR2]
   Evidence: PMID 18296751, 9368039

11. sphingolipid long chain base kinase (phytosphingosine) (r_1006), EC 2.7.1.91
   ATP + phytosphingosine => ADP + H+ + phytosphingosine 1-phosphate  (endoplasmic reticulum)
   Genes: COBRAProtein621 [LCB5] or COBRAProtein810 [LCB4]
   Evidence: PMID 18296751, 9677363

12. Phytosphingosine phosphate lyase (r_0921), EC 4.1.2.27
   phytosphingosine 1-phosphate => 2-hydroxyhexadecanal + O-phosphoethanolamine  (endoplasmic reticulum)
   Genes: COBRAProtein194 [DPL1]
   Evidence: PMID 18296751, 9334171

13. sphingoid base-phosphate phosphatase (phytosphingosine 1-phosphate) (r_1004), EC 3.1.3.-
   H2O + phytosphingosine 1-phosphate => phosphate + phytosphingosine  (endoplasmic reticulum)
   Genes: COBRAProtein475 [LCB3] or COBRAProtein561 [YSR3]
   Evidence: PMID 18296751, 9353337, 9419344

14. IPS phospholipase C (r_0597), EC 3.1.4.-
   H2O + mannosylinositol phosphorylceramide A (C26) => ceramide-1 (C26) + mannose-1D-myo-inositol 1-phosphate  (endoplasmic reticulum)
   Genes: COBRAProtein257 [ISC1]
   Evidence: PMID 11006294, 18296751

15. IPS phospholipase C (r_0598), EC 3.1.4.-
   H2O + mannosylinositol phosphorylceramide B' (C24) => ceramide-2' (C24) + mannose-1D-myo-inositol 1-phosphate  (endoplasmic reticulum)
   Genes: COBRAProtein257 [ISC1]
   Evidence: PMID 11006294, 18296751

16. IPS phospholipase C (r_0599), EC 3.1.4.-
   H2O + mannosylinositol phosphorylceramide B' (C26) => ceramide-2' (C26) + mannose-1D-myo-inositol 1-phosphate  (endoplasmic reticulum)
   Genes: COBRAProtein257 [ISC1]
   Evidence: PMID 11006294, 18296751

17. IPS phospholipase C (r_0600), EC 3.1.4.-
   H2O + mannosylinositol phosphorylceramide B (C24) => ceramide-2 (C24) + mannose-1D-myo-inositol 1-phosphate  (endoplasmic reticulum)
   Genes: COBRAProtein257 [ISC1]
   Evidence: PMID 11006294, 18296751

18. IPS phospholipase C (r_0601), EC 3.1.4.-
   H2O + mannosylinositol phosphorylceramide B (C26) => ceramide-2 (C26) + mannose-1D-myo-inositol 1-phosphate  (endoplasmic reticulum)
   Genes: COBRAProtein257 [ISC1]
   Evidence: PMID 11006294, 18296751

19. IPS phospholipase C (r_0602), EC 3.1.4.-
   H2O + mannosylinositol phosphorylceramide C (C24) => ceramide-3 (C24) + mannose-1D-myo-inositol 1-phosphate  (endoplasmic reticulum)
   Genes: COBRAProtein257 [ISC1]
   Evidence: PMID 11006294, 18296751

20. IPS phospholipase C (r_0603), EC 3.1.4.-
   H2O + mannosylinositol phosphorylceramide C (C26) => ceramide-3 (C26) + mannose-1D-myo-inositol 1-phosphate  (endoplasmic reticulum)
   Genes: COBRAProtein257 [ISC1]
   Evidence: PMID 11006294, 18296751

21. IPS phospholipase C (r_0604), EC 3.1.4.-
   H2O + mannosylinositol phosphorylceramide D (C24) => ceramide-4 (C24) + mannose-1D-myo-inositol 1-phosphate  (endoplasmic reticulum)
   Genes: COBRAProtein257 [ISC1]
   Evidence: PMID 11006294, 18296751

22. IPS phospholipase C (r_0605), EC 3.1.4.-
   H2O + mannosylinositol phosphorylceramide D (C26) => ceramide-4 (C26) + mannose-1D-myo-inositol 1-phosphate  (endoplasmic reticulum)
   Genes: COBRAProtein257 [ISC1]
   Evidence: PMID 11006294, 18296751

23. IPS phospholipase C (r_0606), EC 3.1.4.-
   H2O + inositol phosphomannosylinositol phosphoceramide A (C24) => ceramide-1 (C24) + mannose-(1D-myo-inositol 1-phosphate)2  (endoplasmic reticulum)
   Genes: COBRAProtein257 [ISC1]
   Evidence: PMID 11006294, 18296751

24. IPS phospholipase C (r_0607), EC 3.1.4.-
   H2O + inositol phosphomannosylinositol phosphoceramide A (C26) => ceramide-1 (C26) + mannose-(1D-myo-inositol 1-phosphate)2  (endoplasmic reticulum)
   Genes: COBRAProtein257 [ISC1]
   Evidence: PMID 11006294, 18296751

25. IPS phospholipase C (r_0608), EC 3.1.4.-
   H2O + inositol phosphomannosylinositol phosphoceramide B' (C24) => ceramide-2' (C24) + mannose-(1D-myo-inositol 1-phosphate)2  (endoplasmic reticulum)
   Genes: COBRAProtein257 [ISC1]
   Evidence: PMID 11006294, 18296751

26. IPS phospholipase C (r_0609), EC 3.1.4.-
   H2O + inositol phosphomannosylinositol phosphoceramide B' (C26) => ceramide-2' (C26) + mannose-(1D-myo-inositol 1-phosphate)2  (endoplasmic reticulum)
   Genes: COBRAProtein257 [ISC1]
   Evidence: PMID 11006294, 18296751

27. IPS phospholipase C (r_0610), EC 3.1.4.-
   H2O + inositol phosphomannosylinositol phosphoceramide B (C24) => ceramide-2 (C24) + mannose-(1D-myo-inositol 1-phosphate)2  (endoplasmic reticulum)
   Genes: COBRAProtein257 [ISC1]
   Evidence: PMID 11006294, 18296751

28. IPS phospholipase C (r_0611), EC 3.1.4.-
   H2O + inositol phosphomannosylinositol phosphoceramide B (C26) => ceramide-2 (C26) + mannose-(1D-myo-inositol 1-phosphate)2  (endoplasmic reticulum)
   Genes: COBRAProtein257 [ISC1]
   Evidence: PMID 11006294, 18296751

29. IPS phospholipase C (r_0612), EC 3.1.4.-
   H2O + inositol phosphomannosylinositol phosphoceramide C (C24) => ceramide-3 (C24) + mannose-(1D-myo-inositol 1-phosphate)2  (endoplasmic reticulum)
   Genes: COBRAProtein257 [ISC1]
   Evidence: PMID 11006294, 18296751

30. IPS phospholipase C (r_0613), EC 3.1.4.-
   H2O + inositol phosphomannosylinositol phosphoceramide C (C26) => ceramide-3 (C26) + mannose-(1D-myo-inositol 1-phosphate)2  (endoplasmic reticulum)
   Genes: COBRAProtein257 [ISC1]
   Evidence: PMID 11006294, 18296751

31. IPS phospholipase C (r_0614), EC 3.1.4.-
   H2O + inositol phosphomannosylinositol phosphoceramide D (C24) => ceramide-4 (C24) + mannose-(1D-myo-inositol 1-phosphate)2  (endoplasmic reticulum)
   Genes: COBRAProtein257 [ISC1]
   Evidence: PMID 11006294, 18296751

32. IPS phospholipase C (r_0615), EC 3.1.4.-
   H2O + inositol phosphomannosylinositol phosphoceramide D (C26) => ceramide-4 (C26) + mannose-(1D-myo-inositol 1-phosphate)2  (endoplasmic reticulum)
   Genes: COBRAProtein257 [ISC1]
   Evidence: PMID 11006294, 18296751

33. IPS phospholipase C (r_0616), EC 3.1.4.-
   H2O + inositol-P-ceramide A (C24) => 1D-myo-inositol 3-phosphate + ceramide-1 (C24)  (mitochondrion)
   Genes: COBRAProtein257 [ISC1]
   Evidence: PMID 17880915, 18296751

34. IPS phospholipase C (r_0617), EC 3.1.4.-
   H2O + inositol-P-ceramide A (C26) => 1D-myo-inositol 3-phosphate + ceramide-1 (C26)  (mitochondrion)
   Genes: COBRAProtein257 [ISC1]
   Evidence: PMID 17880915, 18296751

35. IPS phospholipase C (r_0618), EC 3.1.4.-
   H2O + inositol-P-ceramide B' (C24) => 1D-myo-inositol 3-phosphate + ceramide-2' (C24)  (mitochondrion)
   Genes: COBRAProtein257 [ISC1]
   Evidence: PMID 17880915, 18296751

36. IPS phospholipase C (r_0619), EC 3.1.4.-
   H2O + inositol-P-ceramide B' (C26) => 1D-myo-inositol 3-phosphate + ceramide-2' (C26)  (mitochondrion)
   Genes: COBRAProtein257 [ISC1]
   Evidence: PMID 17880915, 18296751

37. IPS phospholipase C (r_0620), EC 3.1.4.-
   H2O + inositol-P-ceramide B (C24) => 1D-myo-inositol 3-phosphate + ceramide-2 (C24)  (mitochondrion)
   Genes: COBRAProtein257 [ISC1]
   Evidence: PMID 17880915, 18296751

38. IPS phospholipase C (r_0621), EC 3.1.4.-
   H2O + inositol-P-ceramide B (C26) => 1D-myo-inositol 3-phosphate + ceramide-2 (C26)  (mitochondrion)
   Genes: COBRAProtein257 [ISC1]
   Evidence: PMID 17880915, 18296751

39. IPS phospholipase C (r_0622), EC 3.1.4.-
   H2O + inositol-P-ceramide C (C24) => 1D-myo-inositol 3-phosphate + ceramide-3 (C24)  (mitochondrion)
   Genes: COBRAProtein257 [ISC1]
   Evidence: PMID 17880915, 18296751

40. IPS phospholipase C (r_0623), EC 3.1.4.-
   H2O + inositol-P-ceramide C (C26) => 1D-myo-inositol 3-phosphate + ceramide-3 (C26)  (mitochondrion)
   Genes: COBRAProtein257 [ISC1]
   Evidence: PMID 17880915, 18296751

41. IPS phospholipase C (r_0624), EC 3.1.4.-
   H2O + inositol-P-ceramide D (C24) => 1D-myo-inositol 3-phosphate + ceramide-4 (C24)  (mitochondrion)
   Genes: COBRAProtein257 [ISC1]
   Evidence: PMID 17880915, 18296751

42. IPS phospholipase C (r_0625), EC 3.1.4.-
   H2O + inositol-P-ceramide D (C26) => 1D-myo-inositol 3-phosphate + ceramide-4 (C26)  (mitochondrion)
   Genes: COBRAProtein257 [ISC1]
   Evidence: PMID 17880915, 18296751

43. IPS phospholipase C (r_0626), EC 3.1.4.-
   H2O + mannosylinositol phosphorylceramide A (C24) => ceramide-1 (C24) + mannose-1D-myo-inositol 1-phosphate  (mitochondrion)
   Genes: COBRAProtein257 [ISC1]
   Evidence: PMID 17880915, 18296751

44. IPS phospholipase C (r_0627), EC 3.1.4.-
   H2O + mannosylinositol phosphorylceramide A (C26) => ceramide-1 (C26) + mannose-1D-myo-inositol 1-phosphate  (mitochondrion)
   Genes: COBRAProtein257 [ISC1]
   Evidence: PMID 17880915, 18296751

45. IPS phospholipase C (r_0628), EC 3.1.4.-
   H2O + mannosylinositol phosphorylceramide B' (C24) => ceramide-2' (C24) + mannose-1D-myo-inositol 1-phosphate  (mitochondrion)
   Genes: COBRAProtein257 [ISC1]
   Evidence: PMID 17880915, 18296751

46. IPS phospholipase C (r_0629), EC 3.1.4.-
   H2O + mannosylinositol phosphorylceramide B' (C26) => ceramide-2' (C26) + mannose-1D-myo-inositol 1-phosphate  (mitochondrion)
   Genes: COBRAProtein257 [ISC1]
   Evidence: PMID 17880915, 18296751

47. IPS phospholipase C (r_0630), EC 3.1.4.-
   H2O + mannosylinositol phosphorylceramide B (C24) => ceramide-2 (C24) + mannose-1D-myo-inositol 1-phosphate  (mitochondrion)
   Genes: COBRAProtein257 [ISC1]
   Evidence: PMID 17880915, 18296751

48. IPS phospholipase C (r_0631), EC 3.1.4.-
   H2O + mannosylinositol phosphorylceramide B (C26) => ceramide-2 (C26) + mannose-1D-myo-inositol 1-phosphate  (mitochondrion)
   Genes: COBRAProtein257 [ISC1]
   Evidence: PMID 17880915, 18296751

49. IPS phospholipase C (r_0632), EC 3.1.4.-
   H2O + mannosylinositol phosphorylceramide C (C24) => ceramide-3 (C24) + mannose-1D-myo-inositol 1-phosphate  (mitochondrion)
   Genes: COBRAProtein257 [ISC1]
   Evidence: PMID 17880915, 18296751

50. IPS phospholipase C (r_0633), EC 3.1.4.-
   H2O + mannosylinositol phosphorylceramide C (C26) => ceramide-3 (C26) + mannose-1D-myo-inositol 1-phosphate  (mitochondrion)
   Genes: COBRAProtein257 [ISC1]
   Evidence: PMID 17880915, 18296751

51. IPS phospholipase C (r_0634), EC 3.1.4.-
   H2O + mannosylinositol phosphorylceramide D (C24) => ceramide-4 (C24) + mannose-1D-myo-inositol 1-phosphate  (mitochondrion)
   Genes: COBRAProtein257 [ISC1]
   Evidence: PMID 17880915, 18296751

52. IPS phospholipase C (r_0635), EC 3.1.4.-
   H2O + mannosylinositol phosphorylceramide D (C26) => ceramide-4 (C26) + mannose-1D-myo-inositol 1-phosphate  (mitochondrion)
   Genes: COBRAProtein257 [ISC1]
   Evidence: PMID 17880915, 18296751

53. IPS phospholipase C (r_0636), EC 3.1.4.-
   H2O + inositol phosphomannosylinositol phosphoceramide A (C24) => ceramide-1 (C24) + mannose-(1D-myo-inositol 1-phosphate)2  (mitochondrion)
   Genes: COBRAProtein257 [ISC1]
   Evidence: PMID 17880915, 18296751

54. IPS phospholipase C (r_0637), EC 3.1.4.-
   H2O + inositol phosphomannosylinositol phosphoceramide A (C26) => ceramide-1 (C26) + mannose-(1D-myo-inositol 1-phosphate)2  (mitochondrion)
   Genes: COBRAProtein257 [ISC1]
   Evidence: PMID 17880915, 18296751

55. IPS phospholipase C (r_0638), EC 3.1.4.-
   H2O + inositol phosphomannosylinositol phosphoceramide B' (C24) => ceramide-2' (C24) + mannose-(1D-myo-inositol 1-phosphate)2  (mitochondrion)
   Genes: COBRAProtein257 [ISC1]
   Evidence: PMID 17880915, 18296751

56. IPS phospholipase C (r_0639), EC 3.1.4.-
   H2O + inositol phosphomannosylinositol phosphoceramide B' (C26) => ceramide-2' (C26) + mannose-(1D-myo-inositol 1-phosphate)2  (mitochondrion)
   Genes: COBRAProtein257 [ISC1]
   Evidence: PMID 17880915, 18296751

57. IPS phospholipase C (r_0640), EC 3.1.4.-
   H2O + inositol phosphomannosylinositol phosphoceramide B (C24) => ceramide-2 (C24) + mannose-(1D-myo-inositol 1-phosphate)2  (mitochondrion)
   Genes: COBRAProtein257 [ISC1]
   Evidence: PMID 17880915, 18296751

58. IPS phospholipase C (r_0641), EC 3.1.4.-
   H2O + inositol phosphomannosylinositol phosphoceramide B (C26) => ceramide-2 (C26) + mannose-(1D-myo-inositol 1-phosphate)2  (mitochondrion)
   Genes: COBRAProtein257 [ISC1]
   Evidence: PMID 17880915, 18296751

59. IPS phospholipase C (r_0642), EC 3.1.4.-
   H2O + inositol phosphomannosylinositol phosphoceramide C (C24) => ceramide-3 (C24) + mannose-(1D-myo-inositol 1-phosphate)2  (mitochondrion)
   Genes: COBRAProtein257 [ISC1]
   Evidence: PMID 17880915, 18296751

60. IPS phospholipase C (r_0643), EC 3.1.4.-
   H2O + inositol phosphomannosylinositol phosphoceramide C (C26) => ceramide-3 (C26) + mannose-(1D-myo-inositol 1-phosphate)2  (mitochondrion)
   Genes: COBRAProtein257 [ISC1]
   Evidence: PMID 17880915, 18296751

61. IPS phospholipase C (r_0644), EC 3.1.4.-
   H2O + inositol phosphomannosylinositol phosphoceramide D (C24) => ceramide-4 (C24) + mannose-(1D-myo-inositol 1-phosphate)2  (mitochondrion)
   Genes: COBRAProtein257 [ISC1]
   Evidence: PMID 17880915, 18296751

62. IPS phospholipase C (r_0645), EC 3.1.4.-
   H2O + inositol phosphomannosylinositol phosphoceramide D (C26) => ceramide-4 (C26) + mannose-(1D-myo-inositol 1-phosphate)2  (mitochondrion)
   Genes: COBRAProtein257 [ISC1]
   Evidence: PMID 17880915, 18296751

63. IPS phospholipase C (r_0646), EC 3.1.4.-
   H2O + inositol-P-ceramide A (C24) => 1D-myo-inositol 1-phosphate + ceramide-1 (C24)  (endoplasmic reticulum)
   Genes: COBRAProtein257 [ISC1]
   Evidence: PMID 11006294, 18296751

64. IPS phospholipase C (r_0647), EC 3.1.4.-
   H2O + inositol-P-ceramide A (C26) => 1D-myo-inositol 1-phosphate + ceramide-1 (C26)  (endoplasmic reticulum)
   Genes: COBRAProtein257 [ISC1]
   Evidence: PMID 11006294, 18296751

65. IPS phospholipase C (r_0648), EC 3.1.4.-
   H2O + inositol-P-ceramide B' (C24) => 1D-myo-inositol 1-phosphate + ceramide-2' (C24)  (endoplasmic reticulum)
   Genes: COBRAProtein257 [ISC1]
   Evidence: PMID 11006294, 18296751

66. IPS phospholipase C (r_0649), EC 3.1.4.-
   H2O + inositol-P-ceramide B' (C26) => 1D-myo-inositol 1-phosphate + ceramide-2' (C26)  (endoplasmic reticulum)
   Genes: COBRAProtein257 [ISC1]
   Evidence: PMID 11006294, 18296751

67. IPS phospholipase C (r_0650), EC 3.1.4.-
   H2O + inositol-P-ceramide B (C24) => 1D-myo-inositol 1-phosphate + ceramide-2 (C24)  (endoplasmic reticulum)
   Genes: COBRAProtein257 [ISC1]
   Evidence: PMID 11006294, 18296751

68. IPS phospholipase C (r_0651), EC 3.1.4.-
   H2O + inositol-P-ceramide B (C26) => 1D-myo-inositol 1-phosphate + ceramide-2 (C26)  (endoplasmic reticulum)
   Genes: COBRAProtein257 [ISC1]
   Evidence: PMID 11006294, 18296751

69. IPS phospholipase C (r_0652), EC 3.1.4.-
   H2O + inositol-P-ceramide C (C24) => 1D-myo-inositol 1-phosphate + ceramide-3 (C24)  (endoplasmic reticulum)
   Genes: COBRAProtein257 [ISC1]
   Evidence: PMID 11006294, 18296751

70. IPS phospholipase C (r_0653), EC 3.1.4.-
   H2O + inositol-P-ceramide C (C26) => 1D-myo-inositol 1-phosphate + ceramide-3 (C26)  (endoplasmic reticulum)
   Genes: COBRAProtein257 [ISC1]
   Evidence: PMID 11006294, 18296751

71. IPS phospholipase C (r_0654), EC 3.1.4.-
   H2O + inositol-P-ceramide D (C24) => 1D-myo-inositol 1-phosphate + ceramide-4 (C24)  (endoplasmic reticulum)
   Genes: COBRAProtein257 [ISC1]
   Evidence: PMID 11006294, 18296751

72. IPS phospholipase C (r_0655), EC 3.1.4.-
   H2O + inositol-P-ceramide D (C26) => 1D-myo-inositol 1-phosphate + ceramide-4 (C26)  (endoplasmic reticulum)
   Genes: COBRAProtein257 [ISC1]
   Evidence: PMID 11006294, 18296751

73. serine palmitotransferase (r_0993), EC 2.3.1.50
   L-serine + palmitoyl-CoA => 3-ketosphinganine + CO2 + CoA  (endoplasmic reticulum)
   Genes: (COBRAProtein51 [TSC3] and COBRAProtein169 [LCB2] and COBRAProtein709 [LCB1]) or (COBRAProtein169 [LCB2] and COBRAProtein709 [LCB1])
   Evidence: PMID 10713067, 18296751, 2066332, 8058731

74. 3-dehydrosphinganine reductase (r_0041), EC 1.1.1.102
   3-ketosphinganine + 2 H+ + NADPH => NADP(+) + sphinganine  (endoplasmic reticulum)
   Genes: COBRAProtein90 [TSC10]
   Evidence: PMID 18296751, 9804843

75. ceramide-1 synthase (24C) (r_0263), EC 2.3.1.24
   sphinganine + tetracosanoyl-CoA => ceramide-1 (C24) + CoA + H+  (endoplasmic reticulum)
   Genes: (COBRAProtein387 [LAG1] and COBRAProtein710 [LIP1]) or (COBRAProtein521 [LAC1] and COBRAProtein710 [LIP1])
   Evidence: PMID 11387200, 15692566, 18296751

76. ceramide-1 synthase (26C) (r_0264), EC 2.3.1.24
   hexacosanoyl-CoA + sphinganine => ceramide-1 (C26) + CoA + H+  (endoplasmic reticulum)
   Genes: (COBRAProtein387 [LAG1] and COBRAProtein710 [LIP1]) or (COBRAProtein521 [LAC1] and COBRAProtein710 [LIP1])
   Evidence: PMID 11387200, 15692566, 18296751

77. phytosphingosine synthesis (r_0922), EC 1.-.-.-
   H+ + NADPH + oxygen + sphinganine => H2O + NADP(+) + phytosphingosine  (endoplasmic reticulum)
   Genes: COBRAProtein195 [SUR2]
   Evidence: PMID 18296751, 9368039

78. sphingolipid long chain base kinase (sphinganine) (r_1007), EC 2.7.1.91
   ATP + sphinganine => ADP + H+ + sphinganine 1-phosphate  (endoplasmic reticulum)
   Genes: COBRAProtein621 [LCB5] or COBRAProtein810 [LCB4]
   Evidence: PMID 18296751, 9677363

79. sphinganine phosphate lyase (r_1003), EC 4.1.2.27
   sphinganine 1-phosphate => hexadecanal + O-phosphoethanolamine  (endoplasmic reticulum)
   Genes: COBRAProtein194 [DPL1]
   Evidence: PMID 18296751, 9334171

80. sphingoid base-phosphate phosphatase (sphinganine 1-phosphatase) (r_1005), EC 3.1.3.-
   H2O + sphinganine 1-phosphate => phosphate + sphinganine  (endoplasmic reticulum)
   Genes: COBRAProtein475 [LCB3] or COBRAProtein561 [YSR3]
   Evidence: PMID 18296751, 9353337, 9419344